One subsystem of SRR9222209.asm1 (Gibbons-Lab/2021_microbiome_course_data), a genome-scale metabolic model of an organism or community that the file does not name: 12 reactions and 19 genes.
The model file names no subsystems; reactions are grouped by the subsystem or pathway that their identifiers have in BiGG, VMH, KEGG or MetaCyc, so a group may be only a fragment of its pathway.

1. L-arginine transport via ABC system, EC 3.6.3.21
   L-Arginine [extracellular space] + ATP [cytosol] + H2O [cytosol] -> ADP [cytosol] + L-Arginine [cytosol] + H+ [cytosol] + Phosphate [cytosol]
   Genes: k141_108_3 or k141_131_140 or k141_131_217 or k141_92_41 or k141_95_3 or (k141_95_3 and k141_95_4) or (k141_108_3 and k141_108_5 and k141_131_140)

2. L-asparagine transport via ABC system
   L-Asparagine [extracellular space] + ATP [cytosol] + H2O [cytosol] -> ADP [cytosol] + L-Asparagine [cytosol] + H+ [cytosol] + Phosphate [cytosol]
   Genes: k141_108_3 or k141_131_140 or k141_131_217 or k141_92_41 or k141_95_3

3. Glycine transport via ABC system
   ATP [cytosol] + Glycine [extracellular space] + H2O [cytosol] -> ADP [cytosol] + Glycine [cytosol] + H+ [cytosol] + Phosphate [cytosol]
   Genes: k141_108_3 or k141_131_140 or k141_131_217 or k141_92_41 or k141_95_3

4. L-lysine transport via ABC system, EC 3.6.3.21
   ATP [cytosol] + H2O [cytosol] + L-Lysine [extracellular space] -> ADP [cytosol] + H+ [cytosol] + L-Lysine [cytosol] + Phosphate [cytosol]
   Genes: k141_108_3 or k141_131_140 or k141_131_217 or k141_92_41 or k141_95_3

5. NAabc
   ATP [cytosol] + H2O [cytosol] + Sodium [extracellular space] -> ADP [cytosol] + H+ [cytosol] + Sodium [cytosol] + Phosphate [cytosol]
   Genes: k141_56_35 or k141_76_42

6. NO3abc
   ATP [cytosol] + H2O [cytosol] + Nitrate [extracellular space] -> ADP [cytosol] + H+ [cytosol] + Nitrate [cytosol] + Phosphate [cytosol]
   Genes: k141_53_42 or k141_53_43 or (k141_53_41 and k141_53_43)

7. PHEabc
   ATP [cytosol] + H2O [cytosol] + L-Phenylalanine [extracellular space] -> ADP [cytosol] + H+ [cytosol] + L-Phenylalanine [cytosol] + Phosphate [cytosol]
   Genes: k141_108_3 or k141_131_140 or k141_131_217 or k141_92_41 or k141_95_3

8. Raffinose transport via ABC system (import)
   ATP [cytosol] + H2O [cytosol] + Raffinose [extracellular space] -> ADP [cytosol] + H+ [cytosol] + Phosphate [cytosol] + Raffinose [cytosol]
   Genes: k141_119_82 and k141_122_16 and k141_51_76

9. L-serine transport via ABC system
   ATP [cytosol] + H2O [cytosol] + L-Serine [extracellular space] -> ADP [cytosol] + H+ [cytosol] + Phosphate [cytosol] + L-Serine [cytosol]
   Genes: k141_108_3 or k141_131_140 or k141_131_217 or k141_92_41 or k141_95_3

10. L-threonine transport via ABC system
   ATP [cytosol] + H2O [cytosol] + L-Threonine [extracellular space] -> ADP [cytosol] + H+ [cytosol] + Phosphate [cytosol] + L-Threonine [cytosol]
   Genes: k141_108_3 or k141_131_140 or k141_131_217 or k141_92_41 or k141_95_3 or (k141_76_54 and k141_76_55 and k141_76_56 and k141_76_57)

11. TRPabc
   ATP [cytosol] + H2O [cytosol] + L-Tryptophan [extracellular space] -> ADP [cytosol] + H+ [cytosol] + Phosphate [cytosol] + L-Tryptophan [cytosol]
   Genes: k141_108_3 or k141_131_140 or k141_131_217 or k141_92_41 or k141_95_3

12. TYRabc
   ATP [cytosol] + H2O [cytosol] + L-Tyrosine [extracellular space] -> ADP [cytosol] + H+ [cytosol] + Phosphate [cytosol] + L-Tyrosine [cytosol]
   Genes: k141_108_3 or k141_131_140 or k141_131_217 or k141_92_41 or k141_95_3

Subsystem: ATP-driven transport